beta-1,4-D-mannosyl-N-acetyl-D-glucosamine degradation in Roseicyclus elongatus
Subsystem of Roseibacterium-elongatum (paromita98/RECONSTRUCTION-OF-GENOME-SCALE-METABOLIC-MODEL), a genome-scale metabolic model of Roseicyclus elongatus. It holds 3 reactions and 2 genes.

reaction | equation | compartment | EC | gene rule | PMID
D-mannose-6-phosphate aldose-ketose-isomerase | D-mannose-6-phosphate <-> D-fructose-6-phosphate | cytosol | 5.3.1.8 | NZ_CP004372_1_1352396_1353532 | -
D-Mannose 6-phosphate 1,6-phosphomutase | D-mannose-6-phosphate <-> D-Mannose1-phosphate | cytosol | 5.4.2.8, 2.7.5.7 | NZ_CP004372_1_2192191_2190836 | -
D-mannose-6-phosphate aldose-ketose-isomerase | D-mannose-6-phosphate <-> 6-O-phosphonato-beta-D-fructofuranose | cytosol | 5.3.1.8 | NZ_CP004372_1_1352396_1353532 | -

Genes: NZ_CP004372_1_1352396_1353532, NZ_CP004372_1_2192191_2190836